Cardiolipin Biosynthesis CL(a-13:0/i-17:0/i-16:0/i-16:0)[rac] (SMP0520557)

Organism: Mus musculus
Category: Metabolite Pathway / Metabolic

Summary
Cardiolipin (CL) is an important component of the inner mitochondrial membrane where it constitutes about 20% of the total lipid composition. It is essential for the optimal function of numerous enzymes that are involved in mitochondrial energy metabolism (Wikipedia). Cardiolipin biosynthesis occurs mainly in the mitochondria, but there also exists an alternative synthesis route for CDP-diacylglycerol that takes place in the endoplasmic reticulum. This second route may supplement this pathway. All membrane-localized enzymes are coloured dark green in the image. First, dihydroxyacetone phosphate (or glycerone phosphate) from glycolysis is used by the cytosolic enzyme glycerol-3-phosphate dehydrogenase [NAD(+)] to synthesize sn-glycerol 3-phosphate. Second, the mitochondrial outer membrane enzyme glycerol-3-phosphate acyltransferase esterifies an acyl-group to the sn-1 position of sn-glycerol 3-phosphate to form 1-acyl-sn-glycerol 3-phosphate (lysophosphatidic acid or LPA). Third, the enzyme 1-acyl-sn-glycerol-3-phosphate acyltransferase converts LPA into phosphatidic acid (PA or 1,2-diacyl-sn-glycerol 3-phosphate) by esterifying an acyl-group to the sn-2 position of the glycerol backbone. PA is then transferred to the inner mitochondrial membrane to continue cardiolipin synthesis. Fourth, magnesium-dependent phosphatidate cytidylyltransferase catalyzes the conversion of PA into CDP-diacylglycerol. Fifth, CDP-diacylglycerol--glycerol-3-phosphate 3-phosphatidyltransferase synthesizes phosphatidylglycerophosphate (PGP). Sixth, phosphatidylglycerophosphatase and protein-tyrosine phosphatase dephosphorylates PGP to form phosphatidylglycerol (PG). Last, cardiolipin synthase catalyzes the synthesis of cardiolipin by transferring a phosphatidyl group from a second CDP-diacylglycerol to PG. It requires a divalent metal cation cofactor.

Proteins
Glycerol-3-phosphate dehydrogenase [NAD(+)], cytoplasmic (Gpd1, P13707); Glycerol-3-phosphate dehydrogenase [NAD(+)], cytoplasmic (Gpd1, Q5DTS5); 1-Acyl-sn-glycerol-3-phosphate acyltransferase epsilon (Agpat5, Q9D1E8); 1-acyl-sn-glycerol-3-phosphate acyltransferase epsilon (Agpat5, Q8CGN6); Phosphatidate cytidylyltransferase 2 (Cds2, Q99L43); Phosphatidate cytidylyltransferase 2 (Cds2, Q6NSU1); CDP-diacylglycerol--glycerol-3-phosphate 3-phosphatidyltransferase, mitochondrial (Pgs1, Q8BHF7); CDP-diacylglycerol--glycerol-3-phosphate 3-phosphatidyltransferase, mitochondrial (Pgs1, Q8R4R7); Phosphatidylglycerophosphatase and protein-tyrosine phosphatase 1 (Ptpmt1, Q66GT5); Phosphatidylglycerophosphatase and protein-tyrosine phosphatase 1 (Ptpmt1, Q9D622); Glycerol-3-phosphate acyltransferase; Cardiolipin synthase

Genes in the diagram
Gpam, Crls1

Metabolites
Anteisotridecanoyl-CoA; CDP-DG(a-13:0/i-17:0); CDP-DG(i-16:0/i-16:0); Coenzyme A; Cytidine monophosphate; Cytidine triphosphate; Dihydroxyacetone phosphate; Glycerol 3-phosphate; Hydrogen Ion; Isoheptadecanoyl-CoA; LysoPA(a-13:0/0:0); NAD; NADH; PA(a-13:0/i-17:0); PG(16:0/16:0); PGP(a-13:0/i-17:0); Phosphate; Pyrophosphate; Water

Reactions among these elements
1. Dihydroxyacetone phosphate + NADH => Glycerol 3-phosphate + NAD; catalyst: Glycerol-3-phosphate dehydrogenase [NAD(+)], cytoplasmic (Gpd1)
2. Anteisotridecanoyl-CoA + Glycerol 3-phosphate => Coenzyme A + LysoPA(a-13:0/0:0); catalyst: Glycerol-3-phosphate acyltransferase
3. LysoPA(a-13:0/0:0) + Isoheptadecanoyl-CoA => PA(a-13:0/i-17:0) + Coenzyme A; catalyst: 1-Acyl-sn-glycerol-3-phosphate acyltransferase epsilon
4. Cytidine triphosphate + PA(a-13:0/i-17:0) => Pyrophosphate + CDP-DG(a-13:0/i-17:0); catalyst: Phosphatidate cytidylyltransferase 2
5. CDP-DG(a-13:0/i-17:0) + Glycerol 3-phosphate => PGP(a-13:0/i-17:0) + Cytidine monophosphate; catalyst: CDP-diacylglycerol--glycerol-3-phosphate 3-phosphatidyltransferase, mitochondrial

References
PMID 3027100, PMID 3755721, PMID 3015943, PMID 1721057, PMID 16682971, PMID 16141072